KBase model GCF_000018105.1: Fatty acid elongation
Organism: Acaryochloris marina MBIC11017
17 reactions and 3 genes.
The model file names no subsystems; reactions are grouped by the subsystem or pathway that their identifiers have in BiGG, VMH, KEGG or MetaCyc, so a group may be only a fragment of its pathway.

1. (S)-3-Hydroxyhexadecanoyl-CoA:NAD+ oxidoreductase, EC 1.1.1.211, 1.1.1.35
   NAD + (S)-3-Hydroxyhexadecanoyl-CoA <-> NADH + H+ + 3-Oxopalmitoyl-CoA  (cytosol)
   Genes: AM1_RS09620

2. myristoyl-CoA:acetylCoA C-myristoyltransferase, EC 2.3.1.155, 2.3.1.16
   Acetyl-CoA + Myristoyl-CoA <-> CoA + 3-Oxopalmitoyl-CoA  (cytosol)
   Genes: AM1_RS09625

3. Hexanoyl-CoA:acetyl-CoA C-acyltransferase, EC 2.3.1.16
   Acetyl-CoA + Hexanoyl-CoA <-> CoA + 3-Oxooctanoyl-CoA  (cytosol)
   Genes: AM1_RS09625

4. (S)-Hydroxyoctanoyl-CoA:NAD+ oxidoreductase, EC 1.1.1.211, 1.1.1.35
   NAD + (S)-Hydroxyoctanoyl-CoA <-> NADH + H+ + 3-Oxooctanoyl-CoA  (cytosol)
   Genes: AM1_RS09620

5. (S)-Hydroxydecanoyl-CoA hydro-lyase, EC 4.2.1.17, 4.2.1.74
   (S)-Hydroxydecanoyl-CoA <-> H2O + (2E)-Decenoyl-CoA  (cytosol)
   Genes: AM1_RS07235

6. (S)-3-Hydroxydodecanoyl-CoA hydro-lyase, EC 4.2.1.17, 4.2.1.74
   (S)-3-Hydroxydodecanoyl-CoA <-> H2O + (2E)-Dodecenoyl-CoA  (cytosol)
   Genes: AM1_RS07235

7. (S)-3-Hydroxytetradecanoyl-CoA:NAD+ oxidoreductase, EC 1.1.1.211, 1.1.1.35
   NAD + (S)-3-Hydroxytetradecanoyl-CoA <-> NADH + H+ + 3-Oxotetradecanoyl-CoA  (cytosol)
   Genes: AM1_RS09620

8. Lauroyl-CoA:acetyl-CoA C-acyltransferase, EC 2.3.1.16
   Acetyl-CoA + Lauroyl-CoA <-> CoA + 3-Oxotetradecanoyl-CoA  (cytosol)
   Genes: AM1_RS09625

9. (S)-3-Hydroxyhexadecanoyl-CoA hydro-lyase, EC 4.2.1.17, 4.2.1.74
   (S)-3-Hydroxyhexadecanoyl-CoA <-> H2O + (2E)-Hexadecenoyl-CoA  (cytosol)
   Genes: AM1_RS07235

10. (S)-Hydroxydecanoyl-CoA:NAD+ oxidoreductase, EC 1.1.1.211, 1.1.1.35
   NAD + (S)-Hydroxydecanoyl-CoA <-> NADH + H+ + 3-Oxodecanoyl-CoA  (cytosol)
   Genes: AM1_RS09620

11. Octanoyl-CoA:acetyl-CoA C-acyltransferase, EC 2.3.1.16
   Acetyl-CoA + Octanoyl-CoA <-> CoA + 3-Oxodecanoyl-CoA  (cytosol)
   Genes: AM1_RS09625

12. (S)-Hydroxyoctanoyl-CoA hydro-lyase, EC 4.2.1.17, 4.2.1.74
   (S)-Hydroxyoctanoyl-CoA <-> H2O + (2E)-Octenoyl-CoA  (cytosol)
   Genes: AM1_RS07235

13. Decanoyl-CoA:acetyl-CoA C-acyltransferase, EC 2.3.1.16
   Acetyl-CoA + Decanoyl-CoA <-> CoA + 3-Oxododecanoyl-CoA  (cytosol)
   Genes: AM1_RS09625

14. (S)-3-Hydroxydodecanoyl-CoA:NAD+ oxidoreductase, EC 1.1.1.211, 1.1.1.35
   NAD + (S)-3-Hydroxydodecanoyl-CoA <-> NADH + H+ + 3-Oxododecanoyl-CoA  (cytosol)
   Genes: AM1_RS09620

15. (S)-Hydroxyhexanoyl-CoA:NAD+ oxidoreductase, EC 1.1.1.211, 1.1.1.35
   NAD + (S)-Hydroxyhexanoyl-CoA <-> NADH + H+ + 3-Oxohexanoyl-CoA  (cytosol)
   Genes: AM1_RS09620

16. butanoyl-CoA:acetyl-CoA C-butanoyltransferase, EC 2.3.1.16, 2.3.1.9
   Acetyl-CoA + Butyryl-CoA <-> CoA + 3-Oxohexanoyl-CoA  (cytosol)
   Genes: AM1_RS09625 or AM1_RS09625

17. (S)-3-Hydroxytetradecanoyl-CoA hydro-lyase, EC 4.2.1.17, 4.2.1.74
   (S)-3-Hydroxytetradecanoyl-CoA <-> H2O + (2E)-Tetradecenoyl-CoA  (cytosol)
   Genes: AM1_RS07235

Genes: AM1_RS09620, AM1_RS09625, AM1_RS07235